One subsystem of 2_gapfilling_blastp (AuReMe/MeneVal), a genome-scale metabolic model of an organism or community that the file does not name: 3 reactions and 6 genes.

reaction | equation | compartment | EC | gene rule | PMID
Lysine decarboxylase, constitutive | L-lysine + H+ → cadaverine + CO2 | cytosol | - | (c0224) or (c5140) | -
RXN0-7317 | cadaverine + 2-oxoglutarate ⇌ 5-aminopentanal + glutamate | cytosol | - | c3828 | -
RXN0-7318 | 5-aminopentanal + NAD+ + H2O → 5-aminopentanoate + NADH + 2 H+ | cytosol | - | (c0432) or (c3208) or (c1869) | -

Subsystem: L-lysine degradation I